SRR9206146.asm1 (Gibbons-Lab/2021_microbiome_course_data): Aromatic Compound degradation
Organism: an organism or community that the file does not name
7 reactions and 4 genes.
The model file names no subsystems; reactions are grouped by the subsystem or pathway that their identifiers have in BiGG, VMH, KEGG or MetaCyc, so a group may be only a fragment of its pathway.

reaction | equation | compartment | EC | gene rule | PMID
Benzoate CoA ligase | ATP + Benzoate + CoA + 4 H+ → AMP + Benzoyl-CoA + Diphosphate | cytosol | 6.2.1.25 | k141_74_76 | -
Benzoylsuccinyl-CoA thiolase | CoA + 4 H+ + O-Succinylbenzoyl-CoA ⇌ Benzoyl-CoA + Succinyl-CoA | cytosol | - | - | -
Succinyl:benzoate CoA transferase | Benzoate + 4 H+ + Succinyl-CoA ⇌ Benzoyl-CoA + Succinate | cytosol | - | k141_452_34 | -
Succinyl:4-hydroxybenzoate CoA transferase | 4-Hydroxybenzoate + Succinyl-CoA ⇌ 4 hydroxybenoyl CoA + Succinate | cytosol | - | k141_452_34 | -
4-hydroxybenzoate--coenzyme A ligase | 4-Hydroxybenzoate + ATP + CoA → 4 hydroxybenoyl CoA + AMP + Diphosphate | cytosol | 6.2.1.27 | k141_74_76 | -
Benzylsuccinate synthase | Fumarate + Toluene ⇌ Benzylsuccinate | cytosol | 4.1.99.11 | k141_426_18 | -
2-[hydroxy(phenyl)methyl]-succinyl-CoA dehydrogenase | (Hydroxymethylphenyl)succinyl-CoA + NAD+ ⇌ H+ + NADH + O-Succinylbenzoyl-CoA | cytosol | - | k141_337_29 | -

Genes: k141_74_76, k141_426_18, k141_337_29, k141_452_34